One subsystem of Path2Models BMID000000142466, a genome-scale metabolic model of Staphylococcus aureus (strain 04-02981): 7 reactions and 8 genes.
The model assigns no subsystems; reactions are grouped by the KEGG pathway of their KEGG reaction, so a group may be only a fragment of its pathway. Arrows are two-way because the pipeline did not curate directions.

1. Thiamin hydrolase, EC 3.5.99.2
   H2O + Thiamine <=> H(+) + 4-amino-5-hydroxymethyl-2-methylpyrimidine + 5-(2-hydroxyethyl)-4-methylthiazole  (intracellular)
   Genes: SA2981_2035

2. ATP:4-amino-5-hydroxymethyl-2-methylpyrimidine 5-phosphotransferase, EC 2.7.1.49
   H(+) + ADP + 4-amino-2-methyl-5-phosphonatomethylpyrimidine(2-) <=> ATP + 4-amino-5-hydroxymethyl-2-methylpyrimidine  (intracellular)
   Genes: SA2981_2034

3. ATP:4-methyl-5-(2-hydroxyethyl)-thiazole 2-phosphotransferase, EC 2.7.1.50
   H(+) + ADP + 4-methyl-5-(2-phosphonatooxyethyl)thiazole(2-) <=> ATP + 5-(2-hydroxyethyl)-4-methylthiazole  (intracellular)
   Genes: SA2981_2033

4. L-cysteine:[ThiI] sulfurtransferase, EC 2.8.1.7
   L-cysteine zwitterion + [Enzyme]-cysteine <=> L-alanine zwitterion + [Enzyme]-S-sulfanylcysteine  (intracellular)
   Genes: SA2981_0799 or SA2981_1580 or SA2981_1674

5. R07461
   [Enzyme]-S-sulfanylcysteine + C15813 <=> C15814  (intracellular)
   Genes: SA2981_1673

6. ATP:4-amino-2-methyl-5-phosphomethylpyrimidine phosphotransferase, EC 2.7.4.7
   2-Methyl-4-amino-5-hydroxymethylpyrimidine diphosphate + ADP <=> ATP + 4-amino-2-methyl-5-phosphonatomethylpyrimidine(2-)  (intracellular)
   Genes: SA2981_2034

7. 2-methyl-4-amino-5-hydroxymethylpyrimidine-diphosphate:4-methyl-5-(2-phosphoethyl)-thiazole 2-methyl-4-aminopyridine-5-methenyltransferase, EC 2.5.1.3
   H(+) + 2-Methyl-4-amino-5-hydroxymethylpyrimidine diphosphate + 4-methyl-5-(2-phosphonatooxyethyl)thiazole(2-) <=> diphosphate(3-) + thiamine(1+) monophosphate(2-)  (intracellular)
   Genes: SA2981_2032

Subsystem: Thiamine metabolism